One subsystem of Gut microbiome atlas model msp_0696, a genome-scale metabolic model of Acidaminococcus fermentans (metagenomic species pangenome msp_0696): 4 reactions.
The model file names no subsystems; reactions are grouped by the subsystem or pathway that their identifiers have in BiGG, VMH, KEGG or MetaCyc, so a group may be only a fragment of its pathway.

1. 3'-Phospho-5'-adenylyl sulfate 3'(2')-phosphohydrolase, EC 3.1.3.7
   H2O + 3-phosphoadenylylsulfate -> Phosphate + H+ + APS  (cytosol)

2. Sulfur:oxygen oxidoreductase, EC 1.13.11.18
   H2O + O2 + S -> H+ + Sulfite  (cytosol)

3. Sulfite:oxygen oxidoreductase, EC 1.8.3.1
   H2O + O2 + Sulfite -> H2O2 + Sulfate + H+  (cytosol)

4. hydrogen-sulfide:NADP+ oxidoreductase, EC 1.8.1.2, 1.8.2.2
   3 NADPH + 4 H+ + Sulfite -> 3 H2O + 3 NADP + H2S  (cytosol)

Subsystem: Sulfur metabolism